One subsystem of Lactobacillus paracollinoides strain TMW 1.1995 (Tjmoutinho/Lactobacillus), a genome-scale metabolic model of Secundilactobacillus paracollinoides: 4 reactions and 2 genes.
The model file names no subsystems; reactions are grouped by the subsystem or pathway that their identifiers have in BiGG, VMH, KEGG or MetaCyc, so a group may be only a fragment of its pathway.

reaction | equation | compartment | EC | gene rule | PMID
rxn07266 | CDPcholine + 1-Alkyl-2-acylglycerol ⇌ CMP + H+ + 1-Radyl-2-acyl-sn-glycero-3-phosphocholine | cytosol | 2.7.8.2 | 240427_._21_._peg_._1339 | -
rxn07261 | CMP + 2 H+ + Plasmenylethanolamine ⇌ CDPethanolamine + 1-Alkenyl-2-acylglycerol | cytosol | 2.7.8.1 | 240427_._21_._peg_._2415 | -
CDPethanolamine:1-alkyl-2-acylglycerol ethanolaminephosphotransferase | CDPethanolamine + 1-Alkyl-2-acylglycerol ⇌ CMP + 2 H+ + 1-Alkyl-2-acylglycerophosphoethanolamine | cytosol | 2.7.8.1 | 240427_._21_._peg_._2415 | -
CDP-choline:1-alkyl-2-acetylglycerol cholinephosphotransferase | CDPcholine + 1-Alkyl-2-acetyl-sn-glycerol ⇌ CMP + H+ + 2-Acetyl-1-alkyl-sn-glycero-3-phosphocholine | cytosol | 2.7.8.2 | 240427_._21_._peg_._1339 | -

Subsystem: Ether lipid metabolism